Path2Models BMID000000140371: Streptomycin biosynthesis
Organism: Nostoc punctiforme (strain ATCC 29133 / PCC 73102)
7 reactions and 23 genes.
The model assigns no subsystems; reactions are grouped by the KEGG pathway of their KEGG reaction, so a group may be only a fragment of its pathway. Arrows are two-way because the pipeline did not curate directions.

1. ATP:D-glucose 6-phosphotransferase, EC 2.7.1.1, 2.7.1.2
   H(+) + beta-D-glucose 6-phosphate(2-) + ADP <=> ATP + D-glucopyranose  (intracellular)
   Genes: Npun_R0329 or Npun_R0668 or Npun_R5075

2. dTDP-6-deoxy-L-talose:NADP+ 4-oxidoreductase, EC 1.1.1.133, 1.1.1.134
   H(+) + dTDP-4-dehydro-6-deoxy-L-mannose(2-) + NADPH <=> NADP(+) + dTDP-6-deoxy-beta-L-mannose  (intracellular)
   Genes: Npun_F0221 or Npun_F3747 or Npun_F4541 or MetaCyc_GJNP_3618_MONOMER or MetaCyc_GJNP_4416_MONOMER

3. dTDP-4-dehydro-6-deoxy-D-glucose 3,5-epimerase, EC 5.1.3.13
   dTDP-4-dehydro-6-deoxy-L-mannose(2-) <=> dTDP-4-dehydro-6-deoxy-alpha-D-glucose  (intracellular)
   Genes: Npun_F4540 or Npun_R1074 or MetaCyc_GJNP_1052_MONOMER or MetaCyc_GJNP_4415_MONOMER

4. dTDPglucose 4,6-hydro-lyase, EC 4.2.1.46
   H2O + dTDP-4-dehydro-6-deoxy-alpha-D-glucose <=> dTDP-alpha-D-glucose  (intracellular)
   Genes: Npun_F4244 or Npun_R5161 or MetaCyc_GJNP_1344_MONOMER or MetaCyc_GJNP_2361_MONOMER or MetaCyc_GJNP_4112_MONOMER or MetaCyc_GJNP_5035_MONOMER

5. dTTP:alpha-D-glucose-1-phosphate thymidylyltransferase, EC 2.7.7.24, 2.7.7.33
   H(+) + diphosphate(3-) + dTDP-alpha-D-glucose <=> H(+) + dTTP(3-) + alpha-D-glucose 1-phosphate(2-)  (intracellular)
   Genes: Npun_F4539 or MetaCyc_GJNP_4414_MONOMER

6. 1D-myo-inositol-3-phosphate lyase (isomerizing), EC 5.5.1.4
   beta-D-glucose 6-phosphate(2-) <=> 1D-myo-inositol 3-phosphate(2-)  (intracellular)

7. 1D-myo-Inositol 3-phosphate phosphohydrolase, EC 3.1.3.25
   H2O + 1D-myo-inositol 3-phosphate(2-) <=> myo-inositol + phosphate  (intracellular)
   Genes: Npun_F1159 or Npun_F4521 or MetaCyc_GJNP_6189_MONOMER